Pyruvate metabolism in Pseudomonas fluorescens SS101
Subsystem of AGORA2 Pseudomonas fluorescens SS101, a genome-scale metabolic model of Pseudomonas fluorescens SS101, version 2.01. It holds 18 reactions and 24 genes.
Reactions are grouped by the subsystem they have in other AGORA2 strains.

- Aminoacetaldehyde + H2O + NAD+ <-> Glycine + 2 H+ + NADH in the cytoplasm. aldehyde dehydrogenase (aminoacetaldehyde, nad[c]) (EC 1.2.1.3), encoded by PFLSS101_RS09960 or PFLSS101_RS13860 or PFLSS101_RS01730 or PFLSS101_RS03425 or PFLSS101_RS00435 or PFLSS101_RS00885.
- Acetyl-CoA + Carboxybiotin-carboxyl-carrier protein -> Holocarboxylase (biotin covalent bound to Lys residue of apoC) + Malonyl-CoA in the cytoplasm. Acetyl-CoA:carbon-dioxide ligase (ADP-forming) (EC 6.4.1.2), encoded by PFLSS101_RS20050 and PFLSS101_RS09490.
- CO2 + NADH + Succinyl-CoA -> 2-Oxoglutarate + CoA + NAD+ in the cytoplasm. 2-Oxogluterate synthase (EC 1.2.4.2, 1.8.1.4, 2.3.1.61), encoded by PFLSS101_RS17670 or PFLSS101_RS17660 or PFLSS101_RS17665.
- D-Glyceraldehyde + H+ + NADH <-> Glycerol + NAD+ in the cytoplasm. alcohol dehydrogenase (glycerol) (EC 1.1.1.1), encoded by PFLSS101_RS19485 or PFLSS101_RS06950 or PFLSS101_RS02755.
- H2O + (S)-lactaldehyde + NAD+ -> 2 H+ + L-lactate + NADH in the cytoplasm. Lactaldehyde Dehydrogenase (EC 1.2.1.22), encoded by PFLSS101_RS23585.
- 2 Ferricytochrome c + L-lactate -> 2 Ferrocytochrome C + 2 H+ + Pyruvate in the cytoplasm. L-Lactate dehydrogenase, irreversible, encoded by PFLSS101_RS08950 or PFLSS101_RS11710.
- D-lactate + NAD+ <-> H+ + NADH + Pyruvate in the cytoplasm. D-Lactate Dehydrogenase (EC 1.1.1.28), encoded by PFLSS101_RS11200.
- H2O + Pyruvate + Ubiquinone-8 -> Acetate + CO2 + Ubiquinol-8 in the cytoplasm. pyruvate oxidase (EC 1.2.2.2), encoded by PFLSS101_RS15550.
- Acetate + ATP <-> Acetyl phosphate + ADP in the cytoplasm. acetate kinase (EC 2.7.2.1), no gene assigned.
- Acetyl-CoA + phosphate <-> Acetyl phosphate + CoA in the cytoplasm. phosphotransacetylase (EC 2.3.1.8), encoded by PFLSS101_RS22525.
- L-lactate + Ubiquinone-8 -> Pyruvate + Ubiquinol-8 in the cytoplasm. L-Lactate dehydrogenase (ubiquinone) (EC 1.1.2.3), encoded by PFLSS101_RS08950 or PFLSS101_RS11710.
- L-lactate + Menaquinone 8 -> Menaquinol 8 + Pyruvate in the cytoplasm. L-Lactate dehydrogenase (menaquinone) (EC 1.1.2.3), encoded by PFLSS101_RS11710 or PFLSS101_RS08950.
- L-malate + NADP+ -> CO2 + NADPH + Pyruvate in the cytoplasm. Malic Enzyme (NADP) (EC 1.1.1.40), encoded by PFLSS101_RS24265.
- H+ + Oxaloacetate + phosphate <-> CO2 + H2O + Phosphoenolpyruvate in the cytoplasm. phosphoenolpyruvate carboxylase, reversible (EC 4.1.1.31), encoded by PFLSS101_RS20275.
- 2 Ferricytochrome c + D-lactate -> 2 Ferrocytochrome C + 2 H+ + Pyruvate in the cytoplasm. D-Lactate dehydrogenase irreversible (EC 1.1.2.4, 1.1.2.5), encoded by PFLSS101_RS11200.
- H2O + (R)-S-lactoylglutathionate(1-) -> Reduced glutathione + H+ + D-lactate in the cytoplasm. Hydroxyacylglutathione Hydrolase (EC 3.1.2.6), encoded by PFLSS101_RS15600.
- Reduced glutathione + methylglyoxal -> (R)-S-lactoylglutathionate(1-) in the cytoplasm. Lactoylglutathione Lyase (EC 4.4.1.5), encoded by PFLSS101_RS13525.
- D-lactate + Ubiquinone-8 -> Pyruvate + Ubiquinol-8 in the cytoplasm. D-lactate dehydrogenase (EC 1.1.2.4), encoded by PFLSS101_RS11200.